A KEGG organism pathway
Organism: Panicum virgatum (switchgrass) (Eukaryotes > Plants > Monocots > Grass family) (part 11 of 14)
Genes are placed on KEGG's reference pathway by orthology. The organism may not use every step.

Further reactions
- Cellodextrin <=> Cellobiose. Cellodextrin + (n-2) H2O <=> (n-2) D-Glucose + Cellobiose (R02887, EC 3.2.1.21). Catalysed by beta-glucosidase: 120641225, 120641226, 120641227, 120641228, 120643691, 120643696, 120646882, 120646884, 120649759, 120661207, 120661208, 120662731, 120663346, 120665721, 120667753, 120668407, 120668491, 120670390, 120674574, 120675838, 120676844, 120680524, 120681143, 120681834, 120683152, 120683162, 120683169, 120683373, 120683397, 120683648, 120683656, 120683711, 120683736, 120685483, 120690099, 120690661, 120695469, 120698934, 120698937, 120698943, 120699421, 120703262, 120704254, 120706387, 120710368, 120712111; beta-glucosidase: 120649759, 120690099, 120649761, 120649762, 120654561, 120665307, 120665820, 120673608, 120690100, 120690101, 120698506, 120699083, 120712852, 120712978, 120713057; beta-glucosidase: 120642425, 120642426, 120642428, 120642550, 120650064, 120650065, 120662051, 120666067, 120681210, 120681827, 120682138, 120682991, 120689807, 120694715, 120701496.
- Cellodextrin <=> Cellobiose (R11308, EC 3.2.1.4). Catalysed by endoglucanase: 120640155, 120640926, 120642398, 120642401, 120643159, 120649847, 120652485, 120657150, 120657371, 120657866, 120661336, 120663953, 120667513, 120671044, 120673783, 120674269, 120681190, 120682261, 120682325, 120685146, 120691205, 120693109, 120700531, 120705571, 120706726.
- 1,3-beta-D-Glucan <=> D-Glucose. 1,3-beta-D-Glucan + H2O <=> D-Glucose + 1,3-beta-D-Glucan (R00308, EC 3.2.1.39). Catalysed by glucan endo-1,3-beta-glucosidase 1/2/3: 120646825, 120661467, 120689225, 120692057; glucan endo-1,3-beta-glucosidase 4: 120652227, 120661773, 120691909, 120695563; glucan endo-1,3-beta-glucosidase 5/6: 120645437, 120654619, 120679129, 120711798.
- beta-D-Glucoside <=> D-Glucose. beta-D-Glucoside + H2O <=> D-Glucose + ROH (R03527, EC 3.2.1.21). Catalysed by beta-glucosidase: 120641225, 120641226, 120641227, 120641228, 120643691, 120643696, 120646882, 120646884, 120649759, 120661207, 120661208, 120662731, 120663346, 120665721, 120667753, 120668407, 120668491, 120670390, 120674574, 120675838, 120676844, 120680524, 120681143, 120681834, 120683152, 120683162, 120683169, 120683373, 120683397, 120683648, 120683656, 120683711, 120683736, 120685483, 120690099, 120690661, 120695469, 120698934, 120698937, 120698943, 120699421, 120703262, 120704254, 120706387, 120710368, 120712111; beta-glucosidase: 120649759, 120690099, 120649761, 120649762, 120654561, 120665307, 120665820, 120673608, 120690100, 120690101, 120698506, 120699083, 120712852, 120712978, 120713057; beta-glucosidase: 120642425, 120642426, 120642428, 120642550, 120650064, 120650065, 120662051, 120666067, 120681210, 120681827, 120682138, 120682991, 120689807, 120694715, 120701496.
- UDP-glucuronate <=> UDP-apiose. UDP-glucuronate <=> UDP-apiose + CO2 (R01386). Catalysed by UDP-apiose/xylose synthase: 120673065, 120709360.
- D-Glucuronolactone <=> D-Glucarate. D-Glucuronolactone + NAD+ + 2 H2O <=> D-Glucarate + NADH + H+ (R02957, EC 1.2.1.3). Catalysed by aldehyde dehydrogenase (NAD+): 120640655, 120641383, 120643849, 120656625, 120657119, 120669652, 120682871, 120685688, 120696860, 120703420, 120710971; aldehyde dehydrogenase family 7 member A1: 120660777, 120679927.
- O-Succinyl-L-homoserine <=> 2-Oxobutanoate. O-Succinyl-L-homoserine + H2O <=> 2-Oxobutanoate + Succinate + Ammonia (R00999, EC 2.5.1.48). Catalysed by cystathionine gamma-synthase: 120648660, 120652218, 120688069, 120688976, 120691777.
- O-Succinyl-L-homoserine <=> L-Homocysteine. O-Succinyl-L-homoserine + Hydrogen sulfide <=> L-Homocysteine + Succinate (R01288, EC 2.5.1.48). Catalysed by cystathionine gamma-synthase: 120648660, 120652218, 120688069, 120688976, 120691777.
- (GlcNAc)3 (LFuc)1 (Man)3 (Asn)1 <=> (GlcNAc)3 (LFuc)2 (Man)3. GDP-L-fucose + G10770 <=> GDP + G05477 (R11318, EC 2.4.1.214). Catalysed by glycoprotein 3-alpha-L-fucosyltransferase: 120678853, 120712625.
- (GlcNAc)4 (Man)3 (Asn)1 <=> (GlcNAc)4 (Man)3 (Xyl)1 (Asn)1. UDP-D-xylose + G00015 <=> UDP + G00179 (R06016, EC 2.4.2.38). Catalysed by glycoprotein 2-beta-D-xylosyltransferase: 120678493, 120712775.
- (GlcNAc)4 (Man)3 (Xyl)1 (Asn)1 <=> (GlcNAc)4 (LFuc)1 (Man)3 (Xyl)1 (Asn)1. GDP-L-fucose + G00179 <=> GDP + G13056 (R09318, EC 2.4.1.214). Catalysed by glycoprotein 3-alpha-L-fucosyltransferase: 120678853, 120712625.
- Indole-3-acetaldehyde <=> Indole-3-acetate. Indole-3-acetaldehyde + NAD+ + H2O <=> Indole-3-acetate + NADH + H+ (R02678, EC 1.2.1.3). Catalysed by aldehyde dehydrogenase (NAD+): 120640655, 120641383, 120643849, 120656625, 120657119, 120669652, 120682871, 120685688, 120696860, 120703420, 120710971; aldehyde dehydrogenase family 7 member A1: 120660777, 120679927.
- Indole-3-acetaldehyde <=> Indole-3-acetate. Indole-3-acetaldehyde + Oxygen + H2O <=> Indole-3-acetate + Hydrogen peroxide (R02681, EC 1.2.3.7). Catalysed by indole-3-acetaldehyde oxidase: 120649504, 120649505, 120691959, 120693301.
- Indolepyruvate <=> Indole-3-acetate. Indolepyruvate + NADPH + H+ + Oxygen <=> Indole-3-acetate + NADP+ + H2O + CO2 (R10181, EC 1.14.13.168). Catalysed by indole-3-pyruvate monooxygenase: 120639690, 120644717, 120645558, 120645932, 120645934, 120647222, 120650942, 120659895, 120666606, 120670041, 120671990, 120672050, 120672107, 120682018, 120684408, 120685142, 120685148, 120685782, 120693454, 120699609, 120700689, 120700855, 120705537, 120706517, 120707938, 120709971, 120713203.
- (Indol-3-yl)acetamide <=> Indole-3-acetate. (Indol-3-yl)acetamide + H2O <=> Indole-3-acetate + Ammonia (R03096, EC 3.5.1.4). Catalysed by amidase: 120639809, 120640530, 120642900, 120642901, 120651340, 120658333, 120658334, 120676497, 120687888, 120706335.
- L-Tryptophan <=> Indolepyruvate. L-Tryptophan + Pyruvate <=> Indolepyruvate + L-Alanine (R10180, EC 2.6.1.99). Catalysed by L-tryptophan---pyruvate aminotransferase: 120664256, 120667426, 120676435, 120697551, 120701227, 120705864.
- 3,4-Dihydroxy-L-phenylalanine <=> L-Tyrosine. Oxygen + 2 L-Tyrosine <=> 2 3,4-Dihydroxy-L-phenylalanine (R00031, EC 1.10.3.1). Catalysed by polyphenol oxidase: 120640625, 120675013, 120676756, 120677811, 120677814, 120681324, 120689365, 120708193, 120711648.
- 3,4-Dihydroxy-L-phenylalanine <=> Dopaquinone. Oxygen + 2 3,4-Dihydroxy-L-phenylalanine <=> 2 Dopaquinone + 2 H2O (R00045, EC 1.10.3.1). Catalysed by polyphenol oxidase: 120640625, 120675013, 120676756, 120677811, 120677814, 120681324, 120689365, 120708193, 120711648.
- 3-Hydroxyanthranilate <=> Cinnavalininate. 2 3-Hydroxyanthranilate + 4 Oxygen <=> Cinnavalininate + 2 Superoxide + 2 Hydrogen peroxide + 2 H+ (R02670, EC 1.11.1.6). Catalysed by catalase: 120647421, 120654421, 120668897, 120689712, 120697493, 120704548.
- Nicotinate D-ribonucleotide <=> Nicotinate. Nicotinate D-ribonucleotide + Diphosphate + ADP + Orthophosphate <=> Nicotinate + 5-Phospho-alpha-D-ribose 1-diphosphate + ATP + H2O + H+ (R01724, EC 6.3.4.21). Catalysed by nicotinate phosphoribosyltransferase: 120640986, 120649171, 120682409, 120689827.
- Nicotinate D-ribonucleotide <=> Deamino-NAD+. Deamino-NAD+ + H2O <=> AMP + Nicotinate D-ribonucleotide (R03004, EC 3.6.1.22, 3.6.1.9). Catalysed by ectonucleotide pyrophosphatase/phosphodiesterase family member 1/3: 120673643; NAD+ diphosphatase: 120670671, 120702555.
- Nicotinate D-ribonucleotide <=> Nicotinate D-ribonucleoside. Nicotinate D-ribonucleotide + H2O <=> Nicotinate D-ribonucleoside + Orthophosphate (R03346, EC 3.1.3.5, 3.1.3.-). Catalysed by 5'/3'-nucleotidase: 120665614, 120665622, 120675345, 120695054, 120707802; pyrimidine and pyridine-specific 5'-nucleotidase: 120661944, 120661945, 120687303, 120694603, 120694604.
- Nicotinate D-ribonucleoside <=> Nicotinate. Nicotinate D-ribonucleoside + H2O <=> Nicotinate + D-Ribose (R10046, EC 3.2.2.3). Catalysed by uridine nucleosidase: 120660001, 120671281, 120676505, 120679052, 120706331, 120713084.
- NAD+ <=> NADP+. ATP + NAD+ <=> ADP + NADP+ (R00104, EC 2.7.1.23). Catalysed by NAD+ kinase: 120643856, 120660436, 120665639, 120674011, 120677207, 120685701, 120709292.
- NAD+ <=> Nicotinamide. NAD+ + Histone N6-acetyl-L-lysine + H2O <=> Nicotinamide + Histone-L-lysine + O-Acetyl-ADP-ribose + H+ (R10633, EC 2.3.1.286). Catalysed by NAD-dependent protein deacetylase/lipoamidase sirtuin 4: 120663739, 120696866; NAD-dependent protein deacetylase sirtuin 6: 120640454, 120680943.
- NAD+ <=> Nicotinamide. NAD+ + Protein N6-acetyl-L-lysine + H2O <=> Nicotinamide + Protein lysine + O-Acetyl-ADP-ribose + H+ (R10634, EC 2.3.1.286). Catalysed by NAD-dependent protein deacetylase/lipoamidase sirtuin 4: 120663739, 120696866; NAD-dependent protein deacetylase sirtuin 6: 120640454, 120680943.
- dGDP <=> dGTP. dGTP + Pyruvate <=> dGDP + Phosphoenolpyruvate (R01858, EC 2.7.1.40). Catalysed by pyruvate kinase: 120642117, 120644130, 120649464, 120651597, 120652514, 120659513, 120659514, 120663561, 120663911, 120673503, 120673658, 120680689, 120685294, 120688109, 120689853, 120690156, 120692491, 120696701, 120706547, 120710059.
- dGDP <=> dGMP. ATP + dGMP <=> ADP + dGDP (R02090, EC 2.7.4.8). Catalysed by guanylate kinase: 120652551, 120690690, 120699629.
- dCDP <=> dCMP. ATP + dCMP <=> ADP + dCDP (R01665, EC 2.7.4.14). Catalysed by UMP-CMP kinase: 120639565, 120643873, 120657370, 120662417, 120670647, 120682345, 120697264, 120704026.
- dCDP <=> dCMP. dCDP + H2O <=> dCMP + Orthophosphate (R01667, EC 3.6.1.12). Catalysed by dCTP diphosphatase: 120640577, 120642569, 120655733, 120682616, 120701761.
- Links Enzyme N6-(lipoyl)lysine + 4-Methyl-2-oxopentanoate and [Dihydrolipoyllysine-residue (2-methylpropanoyl)transferase] S-(3-methylbutanoyl)dihydrolipoyllysine. 4-Methyl-2-oxopentanoate + Enzyme N6-(lipoyl)lysine <=> [Dihydrolipoyllysine-residue (2-methylpropanoyl)transferase] S-(3-methylbutanoyl)dihydrolipoyllysine + CO2 (R01702, EC 1.2.4.4). Catalysed by 2-oxoisovalerate dehydrogenase E1 component subunit alpha: 120663759, 120696886; 2-oxoisovalerate dehydrogenase E1 component subunit beta: 120659436, 120663023.
- (22S)-22-Hydroxycampest-4-en-3-one <=> Campest-4-en-3-one. Campest-4-en-3-one + Oxygen + [Reduced NADPH---hemoprotein reductase] <=> (22S)-22-Hydroxycampest-4-en-3-one + [Oxidized NADPH---hemoprotein reductase] + H2O (R07452, EC 1.14.14.178). Catalysed by steroid 22S-hydroxylase: 120646755, 120691708; steroid 22S-hydroxylase: 120641205, 120652021, 120683428, 120688207.
- 22alpha-Hydroxy-5alpha-campestan-3-one <=> 5alpha-Campestan-3-one. 5alpha-Campestan-3-one + Oxygen + [Reduced NADPH---hemoprotein reductase] <=> 22alpha-Hydroxy-5alpha-campestan-3-one + [Oxidized NADPH---hemoprotein reductase] + H2O (R07453, EC 1.14.14.178). Catalysed by steroid 22S-hydroxylase: 120646755, 120691708; steroid 22S-hydroxylase: 120641205, 120652021, 120683428, 120688207.
- 5alpha-Campestan-3-one <=> Campest-4-en-3-one. Campest-4-en-3-one + NADPH + H+ <=> 5alpha-Campestan-3-one + NADP+ (R07429, EC 1.3.1.22). Catalysed by steroid 5-alpha-reductase: 120676074, 120684329, 120708681.
- 3-Dehydro-6-deoxoteasterone <=> 6-Deoxoteasterone. 6-Deoxoteasterone <=> 3-Dehydro-6-deoxoteasterone (R07449, EC 1.14.-.-). Catalysed by steroid 3-oxidase: 120673797, 120697673, 120705703.
- 3-Dehydro-6-deoxoteasterone <=> 6-Deoxoteasterone. 6-Deoxoteasterone + [Reduced NADPH---hemoprotein reductase] + Oxygen <=> 3-Dehydro-6-deoxoteasterone + [Oxidized NADPH---hemoprotein reductase] + 2 H2O (R12965, EC 1.14.19.79). Catalysed by 3beta,22alpha-dihydroxysteroid 3-dehydrogenase: 120643525, 120663533, 120696674.
- 1,4-beta-D-Mannan <=> D-Mannose. 1,4-beta-D-Mannan + (n-1) H2O <=> n D-Mannose (R01332, EC 3.2.1.78). Catalysed by mannan endo-1,4-beta-mannosidase: 120649219, 120665923, 120669849, 120674235, 120675189, 120691020, 120693230, 120700308, 120701676, 120703287, 120708026, 120710082.
- GDP-mannose <=> GDP-L-gulose (R07672, EC 5.1.3.18). Catalysed by GDP-D-mannose 3', 5'-epimerase: 120644778, 120651043, 120678581, 120685784, 120690158, 120711419.
- GDP-L-gulose <=> GDP-L-galactose (R07673, EC 5.1.3.-). Catalysed by GDP-D-mannose 3', 5'-epimerase: 120644778, 120651043, 120678581, 120685784, 120690158, 120711419.
- Ascorbate <=> Dehydroascorbate. Oxygen + 2 Ascorbate <=> 2 Dehydroascorbate + 2 H2O (R00068, EC 1.10.3.3). Catalysed by L-ascorbate oxidase: 120667429, 120670572, 120670590, 120675521, 120698327, 120703719, 120710778.
- Ascorbate <=> Monodehydroascorbate. NAD+ + 2 Ascorbate <=> NADH + 2 Monodehydroascorbate + H+ (R00095, EC 1.6.5.4). Catalysed by monodehydroascorbate reductase (NADH): 120649632, 120656965, 120656966, 120659993, 120671225, 120677744, 120678334, 120711394, 120713832.
- Ascorbate <=> Dehydroascorbate. Ascorbate + Hydrogen peroxide <=> Dehydroascorbate + 2 H2O (R00644, EC 1.11.1.11). Catalysed by L-ascorbate peroxidase: 120640175, 120640948, 120641028, 120641670, 120652750, 120662269, 120663742, 120678459, 120678528, 120681934, 120682240, 120682370, 120683430, 120687989, 120696865, 120712855, 120713778.
- Ascorbate <=> Dehydroascorbate. Dehydroascorbate + 2 Glutathione <=> Glutathione disulfide + Ascorbate (R01108, EC 1.8.5.1). Catalysed by glutathione dehydrogenase/transferase: 120664052, 120667827, 120670112, 120697269, 120703055.
- Ascorbate <=> Monodehydroascorbate. 2 Ascorbate + Hydrogen peroxide <=> 2 Monodehydroascorbate + 2 H2O (R09540, EC 1.11.1.11). Catalysed by L-ascorbate peroxidase: 120640175, 120640948, 120641028, 120641670, 120652750, 120662269, 120663742, 120678459, 120678528, 120681934, 120682240, 120682370, 120683430, 120687989, 120696865, 120712855, 120713778.
- Formate <=> CO2. Formate + NAD+ <=> H+ + CO2 + NADH (R00519, EC 1.17.1.9). Catalysed by formate dehydrogenase: 120669931, 120703205.
- Oxalate <=> Oxalyl-CoA. ATP + Oxalate + CoA <=> AMP + Diphosphate + Oxalyl-CoA (R01558, EC 6.2.1.8). Catalysed by oxalate---CoA ligase: 120642156, 120682853.
- 4-Guanidinobutanamide <=> 4-Guanidinobutanoate. 4-Guanidinobutanamide + H2O <=> 4-Guanidinobutanoate + Ammonia (R03180, EC 3.5.1.4). Catalysed by amidase: 120639809, 120640530, 120642900, 120642901, 120651340, 120658333, 120658334, 120676497, 120687888, 120706335.
- Gibberellin A12 <=> Gibberellin A53 (R06329). Catalysed by gibberellin 13-oxidase: 120652474, 120690616, 120694865.
- Indole <=> L-Tryptophan. L-Serine + Indole <=> L-Tryptophan + H2O (R00674, EC 4.2.1.20). Catalysed by tryptophan synthase alpha chain: 120649459, 120659523, 120664060, 120687615, 120688590, 120688592, 120694217, 120701887; tryptophan synthase beta chain: 120677652, 120711334; tryptophan synthase beta chain: 120671198, 120703976.
- Pyridoxal phosphate <=> Pyridoxamine phosphate. Pyridoxamine phosphate + H2O + Oxygen <=> Pyridoxal phosphate + Ammonia + Hydrogen peroxide (R00277, EC 1.4.3.5). Catalysed by pyridoxamine 5'-phosphate oxidase: 120647565, 120687325.
- Pyridoxamine phosphate <=> Pyridoxamine. ATP + Pyridoxamine <=> ADP + Pyridoxamine phosphate (R02493, EC 2.7.1.35). Catalysed by pyridoxine kinase: 120666841, 120700037.
- Pyridoxamine phosphate <=> Pyridoxamine. Pyridoxamine + Orthophosphate <=> Pyridoxamine phosphate + H2O (R02494, EC 3.1.3.74). Catalysed by pyridoxal phosphate phosphatase PHOSPHO2: 120655146, 120672189, 120694657, 120707302.
- D-Gluconic acid <=> 6-Phospho-D-gluconate. ATP + D-Gluconic acid <=> ADP + 6-Phospho-D-gluconate (R01737, EC 2.7.1.12). Catalysed by gluconokinase: 120669568, 120702399.
- O-Phospho-L-serine <=> L-Cysteine. O-Phospho-L-serine + Hydrogen sulfide <=> L-Cysteine + Orthophosphate (R07274, EC 2.5.1.47). Catalysed by cysteine synthase: 120640969, 120651289, 120655127, 120667018, 120670727, 120670728, 120676501, 120682644, 120691253, 120702619, 120702630, 120706325, 120709409.
- N-Formyl-4-amino-5-aminomethyl-2-methylpyrimidine <=> 4-Amino-5-aminomethyl-2-methylpyrimidine. N-Formyl-4-amino-5-aminomethyl-2-methylpyrimidine + H2O <=> 4-Amino-5-aminomethyl-2-methylpyrimidine + Formate (R11313, EC 3.5.1.-). Catalysed by formylaminopyrimidine deformylase / aminopyrimidine aminohydrolase: 120652620, 120690554.
- 4-Amino-5-aminomethyl-2-methylpyrimidine <=> 4-Amino-5-hydroxymethyl-2-methylpyrimidine. 4-Amino-5-aminomethyl-2-methylpyrimidine + H2O <=> 4-Amino-5-hydroxymethyl-2-methylpyrimidine + Ammonia (R09993, EC 3.5.99.-). Catalysed by formylaminopyrimidine deformylase / aminopyrimidine aminohydrolase: 120652620, 120690554; thiamine phosphate phosphatase / amino-HMP aminohydrolase: 120677427, 120713148.
- Androstenedione <=> 5alpha-Androstane-3,17-dione. 5alpha-Androstane-3,17-dione + NADP+ <=> Androstenedione + NADPH + H+ (R10242, EC 1.3.1.22). Catalysed by 3-oxo-5-alpha-steroid 4-dehydrogenase 1: 120643088; 3-oxo-5-alpha-steroid 4-dehydrogenase 3 / polyprenol reductase: 120674466, 120683720.
- Estrone <=> Estradiol-17beta. Estradiol-17beta + NAD+ <=> Estrone + NADH + H+ (R02352, EC 1.1.1.62). Catalysed by 17beta-estradiol 17-dehydrogenase / very-long-chain 3-oxoacyl-CoA reductase: 120641294, 120643069, 120643991, 120656322, 120683058, 120683921, 120684027, 120686497, 120703327, 120703328, 120703329, 120703330, 120703331, 120705093, 120707404.
- Estriol <=> 16alpha-Hydroxyestrone. Estriol + NAD+ <=> 16alpha-Hydroxyestrone + NADH + H+ (R04681, EC 1.1.1.62). Catalysed by 17beta-estradiol 17-dehydrogenase / very-long-chain 3-oxoacyl-CoA reductase: 120641294, 120643069, 120643991, 120656322, 120683058, 120683921, 120684027, 120686497, 120703327, 120703328, 120703329, 120703330, 120703331, 120705093, 120707404.
- Estriol <=> 16alpha-Hydroxyestrone. Estriol + NADP+ <=> 16alpha-Hydroxyestrone + NADPH + H+ (R04682, EC 1.1.1.62). Catalysed by 17beta-estradiol 17-dehydrogenase / very-long-chain 3-oxoacyl-CoA reductase: 120641294, 120643069, 120643991, 120656322, 120683058, 120683921, 120684027, 120686497, 120703327, 120703328, 120703329, 120703330, 120703331, 120705093, 120707404.
- Estrone <=> Estradiol-17beta. Estradiol-17beta + NADP+ <=> Estrone + NADPH + H+ (R02353, EC 1.1.1.62). Catalysed by 17beta-estradiol 17-dehydrogenase / very-long-chain 3-oxoacyl-CoA reductase: 120641294, 120643069, 120643991, 120656322, 120683058, 120683921, 120684027, 120686497, 120703327, 120703328, 120703329, 120703330, 120703331, 120705093, 120707404.
- Thymidine <=> dTMP. ATP + Thymidine <=> ADP + dTMP (R01567, EC 2.7.1.21). Catalysed by thymidine kinase: 120651943.
- dTMP <=> dTDP. dTDP + H2O <=> dTMP + Orthophosphate (R02092, EC 3.6.1.5). Catalysed by apyrase: 120652209, 120677730, 120689802, 120712452; apyrase: 120640972, 120643891, 120643954, 120643955, 120643957, 120652492, 120662197, 120686063, 120688382, 120694878.
- dTDP <=> dTTP. dTTP + H2O <=> dTDP + Orthophosphate (R02095, EC 3.6.1.5). Catalysed by apyrase: 120652209, 120677730, 120689802, 120712452; apyrase: 120640972, 120643891, 120643954, 120643955, 120643957, 120652492, 120662197, 120686063, 120688382, 120694878.
- dTTP <=> dTMP. dTTP + H2O <=> dTMP + Diphosphate (R11323, EC 3.6.1.9). Catalysed by ectonucleotide pyrophosphatase/phosphodiesterase family member 1/3: 120673643.
- Thymidine <=> dTMP. dTMP + H2O <=> Thymidine + Orthophosphate (R01569, EC 3.1.3.5, 3.1.3.89). Catalysed by 5'/3'-nucleotidase: 120665614, 120665622, 120675345, 120695054, 120707802; 5'-deoxynucleotidase: 120654835, 120671513, 120676850, 120681125, 120709954.
- 8-Amino-7-oxononanoate <=> 7,8-Diaminononanoate. Spermidine + 8-Amino-7-oxononanoate <=> N-(3-Aminopropyl)-4-aminobutanal + 7,8-Diaminononanoate (R13517, EC 2.6.1.127). Catalysed by bifunctional dethiobiotin synthetase / spermidine---8-amino-7-oxononanoate transaminase: 120678685, 120711920.
- 7,8-Diaminononanoate <=> 8-Amino-7-(carboxyamino)nonanoate. 7,8-Diaminononanoate + CO2 <=> 8-Amino-7-(carboxyamino)nonanoate (R12933, EC 6.3.3.3). Catalysed by bifunctional dethiobiotin synthetase / spermidine---8-amino-7-oxononanoate transaminase: 120678685, 120711920.
- Biotin <=> Biotinyl-5'-AMP. ATP + Biotin <=> Diphosphate + Biotinyl-5'-AMP (R01074, EC 6.3.4.10, 6.3.4.11, 6.3.4.15, 6.3.4.9). Catalysed by biotin---protein ligase: 120661515.
- Biotinyl-5'-AMP <=> Holo-[carboxylase]. Biotinyl-5'-AMP + Apo-[carboxylase] <=> AMP + Holo-[carboxylase] (R05145, EC 6.3.4.10, 6.3.4.11, 6.3.4.15, 6.3.4.9). Catalysed by biotin---protein ligase: 120661515.
- Allantoate <=> (S)-Ureidoglycine. Allantoate + H2O <=> (S)-Ureidoglycine + Ammonia + CO2 (R02423, EC 3.5.3.9). Catalysed by allantoate deiminase: 120671557, 120704157.
- (S)-Ureidoglycine <=> (S)-Ureidoglycolate. (S)-Ureidoglycine + H2O <=> (S)-Ureidoglycolate + Ammonia (R05554, EC 3.5.3.26). Catalysed by (S)-ureidoglycine aminohydrolase: 120661412, 120688669.
- (S)-Ureidoglycolate <=> Ammonia + Glyoxylate. (S)-Ureidoglycolate + H2O <=> Glyoxylate + 2 Ammonia + CO2 (R00469, EC 3.5.1.116). Catalysed by ureidoglycolate amidohydrolase: 120666827, 120700025.
- Urea <=> HCO3-. Urea + 2 H2O <=> HCO3- + 2 Ammonia (R13420, EC 3.5.1.5). Catalysed by urease: 120644087.
- HCO3- <=> CO2. HCO3- + H+ <=> CO2 + H2O (R10092, EC 4.2.1.1). Catalysed by carbonic anhydrase: 120660929, 120672750, 120672751, 120672753, 120681556, 120709949, 120709950; carbonic anhydrase: 120640914, 120668116, 120669720, 120677366, 120677378, 120677471, 120680215, 120683977, 120696736, 120705206, 120712612, 120713496.
- ADP-glucose <=> D-Glucose 1-phosphate. ADP-glucose + H2O <=> AMP + D-Glucose 1-phosphate (R00951, EC 3.6.1.21). Catalysed by ADP-sugar diphosphatase: 120669623, 120702470.
- Starch <=> Dextrin. Starch <=> Dextrin + Maltose (R02112, EC 3.2.1.1, 3.2.1.2). Catalysed by alpha-amylase: 120640850, 120642822, 120653857, 120660879, 120660880, 120675461, 120680124, 120680463, 120680760, 120681146, 120681457, 120682100, 120704936, 120707828, 120712627, 120712629; beta-amylase: 120647352, 120650842, 120651627, 120654545, 120660014, 120661582, 120661583, 120671533, 120673989, 120687917, 120688141, 120690484, 120690501, 120692492, 120705456, 120711587.
- Maltodextrin <=> Maltose. Maltodextrin + H2O <=> Maltose (R11262, EC 3.2.1.1, 3.2.1.2). Catalysed by alpha-amylase: 120640850, 120642822, 120653857, 120660879, 120660880, 120675461, 120680124, 120680463, 120680760, 120681146, 120681457, 120682100, 120704936, 120707828, 120712627, 120712629; beta-amylase: 120647352, 120650842, 120651627, 120654545, 120660014, 120661582, 120661583, 120671533, 120673989, 120687917, 120688141, 120690484, 120690501, 120692492, 120705456, 120711587.
- Maltose <=> D-Glucose. Maltose + H2O <=> 2 D-Glucose (R00028, EC 3.2.1.20). Catalysed by alpha-glucosidase: 120668427.
- Maltose <=> D-Glucose. Amylose + n D-Glucose <=> n Maltose (R05196, EC 2.4.1.25). Catalysed by 4-alpha-glucanotransferase: 120661902, 120662103, 120694562, 120694774.
- 6-Pyruvoyltetrahydropterin <=> 6-Lactoyl-5,6,7,8-tetrahydropterin. 6-Lactoyl-5,6,7,8-tetrahydropterin + NADP+ <=> 6-Pyruvoyltetrahydropterin + NADPH + H+ (R04285, EC 1.1.1.184). Catalysed by carbonyl reductase 1: 120642504, 120653612, 120655284, 120675989, 120683293, 120709157.
- 7,8-Dihydrobiopterin <=> Sepiapterin. 7,8-Dihydrobiopterin + NADP+ <=> Sepiapterin + NADPH + H+ (R02975, EC 1.1.1.184). Catalysed by carbonyl reductase 1: 120642504, 120653612, 120655284, 120675989, 120683293, 120709157.
- 4a-Hydroxytetrahydrobiopterin <=> Dihydrobiopterin. 4a-Hydroxytetrahydrobiopterin <=> Dihydrobiopterin + H2O (R04734, EC 4.2.1.96). Catalysed by 4a-hydroxytetrahydrobiopterin dehydratase: 120676273, 120710085.
- O-Acetyl-L-serine <=> S-Sulfo-L-cysteine. O-Acetyl-L-serine + Thiosulfate <=> S-Sulfo-L-cysteine + Acetate (R03132, EC 2.5.1.144). Catalysed by S-sulfo-L-cysteine synthase (O-acetyl-L-serine-dependent): 120672803, 120708446.
- Naringenin <=> Naringenin 7-O-beta-D-glucoside. Naringenin 7-O-beta-D-glucoside + H2O <=> Naringenin + beta-D-Glucose (R13081, EC 3.2.1.21). Catalysed by beta-glucosidase: 120649759, 120690099, 120649761, 120649762, 120654561, 120665307, 120665820, 120673608, 120690100, 120690101, 120698506, 120699083, 120712852, 120712978, 120713057; beta-glucosidase: 120642425, 120642426, 120642428, 120642550, 120650064, 120650065, 120662051, 120666067, 120681210, 120681827, 120682138, 120682991, 120689807, 120694715, 120701496.
- Apigenin <=> Luteolin. Apigenin + [Reduced NADPH---hemoprotein reductase] + Oxygen <=> Luteolin + [Oxidized NADPH---hemoprotein reductase] + H2O (R06537, EC 1.14.14.82). Catalysed by flavonoid 3'-monooxygenase: 120650957, 120651359.
- Apigenin <=> Naringenin. Naringenin + [Reduced NADPH---hemoprotein reductase] + Oxygen <=> Apigenin + [Oxidized NADPH---hemoprotein reductase] + 2 H2O (R12278, EC 1.14.19.76). Catalysed by flavone synthase II: 120639519, 120639522, 120681960.
- Tyramine <=> 4-Hydroxyphenylacetaldehyde. Tyramine + H2O + Oxygen <=> 4-Hydroxyphenylacetaldehyde + Ammonia + Hydrogen peroxide (R02382, EC 1.4.3.21). Catalysed by primary-amine oxidase: 120641240, 120656279, 120659696, 120661743, 120661745, 120682500, 120683872, 120692357, 120699116, 120707011.
- Very-long-chain acyl-CoA <=> Very-long-chain trans-2,3-dehydroacyl-CoA. Very-long-chain acyl-CoA + NADP+ <=> Very-long-chain trans-2,3-dehydroacyl-CoA + NADPH + H+ (R10828, EC 1.3.1.93). Catalysed by very-long-chain enoyl-CoA reductase: 120672887, 120705981.
- 1,3-Diaminopropane <=> 3-Aminopropanal. 1,3-Diaminopropane + Oxygen + H2O <=> 3-Aminopropanal + Ammonia + Hydrogen peroxide (R03139, EC 1.4.3.21). Catalysed by primary-amine oxidase: 120641240, 120656279, 120659696, 120661743, 120661745, 120682500, 120683872, 120692357, 120699116, 120707011.
- (S)-4-Hydroxymandelonitrile <=> Dhurrin. Dhurrin + H2O <=> (S)-4-Hydroxymandelonitrile + beta-D-Glucose (R10035, EC 3.2.1.21). Catalysed by beta-glucosidase: 120641225, 120641226, 120641227, 120641228, 120643691, 120643696, 120646882, 120646884, 120649759, 120661207, 120661208, 120662731, 120663346, 120665721, 120667753, 120668407, 120668491, 120670390, 120674574, 120675838, 120676844, 120680524, 120681143, 120681834, 120683152, 120683162, 120683169, 120683373, 120683397, 120683648, 120683656, 120683711, 120683736, 120685483, 120690099, 120690661, 120695469, 120698934, 120698937, 120698943, 120699421, 120703262, 120704254, 120706387, 120710368, 120712111; beta-glucosidase: 120649759, 120690099, 120649761, 120649762, 120654561, 120665307, 120665820, 120673608, 120690100, 120690101, 120698506, 120699083, 120712852, 120712978, 120713057; beta-glucosidase: 120642425, 120642426, 120642428, 120642550, 120650064, 120650065, 120662051, 120666067, 120681210, 120681827, 120682138, 120682991, 120689807, 120694715, 120701496.
- Sphinganine <=> Sphinganine 1-phosphate. ATP + Sphinganine <=> ADP + Sphinganine 1-phosphate (R02976, EC 2.7.1.91). Catalysed by sphingosine kinase: 120661682, 120671823, 120691541.
- Sphinganine 1-phosphate <=> Ethanolamine phosphate. Sphinganine 1-phosphate <=> Ethanolamine phosphate + Hexadecanal (R02464, EC 4.1.2.27). Catalysed by sphinganine-1-phosphate aldolase: 120676482, 120706307.
- Sphinganine <=> Dihydroceramide. Dihydroceramide + H2O <=> Fatty acid + Sphinganine (R06518, EC 3.5.1.23). Catalysed by dihydroceramidase: 120650097, 120688490; neutral ceramidase: 120672066, 120676011, 120707473, 120707474.
- Dihydroceramide <=> Phytoceramide. Dihydroceramide + 2 Ferrocytochrome b5 + Oxygen + 2 H+ <=> Phytoceramide + 2 Ferricytochrome b5 + H2O (R06526, EC 1.14.18.5). Catalysed by sphinganine C4-monooxygenase: 120640027, 120641689, 120657239, 120661905, 120669173, 120670934, 120674252, 120685124, 120694564, 120703086, 120710052.
- Sphinganine <=> Phytosphingosine. Sphinganine + 2 Ferrocytochrome b5 + Oxygen + 2 H+ <=> Phytosphingosine + 2 Ferricytochrome b5 + H2O (R06525, EC 1.14.18.5). Catalysed by sphinganine C4-monooxygenase: 120640027, 120641689, 120657239, 120661905, 120669173, 120670934, 120674252, 120685124, 120694564, 120703086, 120710052.
- Phytosphingosine <=> Phytoceramide. Phytoceramide + H2O <=> Fatty acid + Phytosphingosine (R06528, EC 3.5.1.23). Catalysed by neutral ceramidase: 120672066, 120676011, 120707473, 120707474.
- N-Acylsphingosine <=> Ceramide 1-phosphate. ATP + N-Acylsphingosine <=> ADP + Ceramide 1-phosphate (R01495, EC 2.7.1.138). Catalysed by ceramide kinase: 120656685, 120711509.
- N-Acylsphingosine <=> Glucosylceramide. Glucosylceramide + H2O <=> D-Glucose + N-Acylsphingosine (R01498, EC 3.2.1.45). Catalysed by non-lysosomal glucosylceramidase: 120643983, 120650804, 120659908, 120670115, 120686906, 120693085, 120711160.
- S-(Hydroxymethyl)glutathione <=> S-Formylglutathione. S-(Hydroxymethyl)glutathione + NAD+ <=> S-Formylglutathione + NADH + H+ (R06983, EC 1.1.1.284). Catalysed by S-(hydroxymethyl)glutathione dehydrogenase / alcohol dehydrogenase: 120643854, 120646207, 120647039, 120648238, 120648879, 120657593, 120661875, 120689855, 120692163, 120692814, 120692815, 120694523.
- S-Formylglutathione <=> Formate. S-Formylglutathione + H2O <=> Formate + Glutathione (R00527, EC 3.1.2.12). Catalysed by S-formylglutathione hydrolase: 120673316, 120709212.
- (GlcNAc)2 (Man)5 (Asn)1 <=> (GlcNAc)3 (Man)5 (Asn)1. UDP-N-acetyl-D-glucosamine + G00012 <=> UDP + G00013 (R05983, EC 2.4.1.101). Catalysed by alpha-1,3-mannosyl-glycoprotein beta-1,2-N-acetylglucosaminyltransferase: 120655772, 120702270.
- D-Galacturonate <=> 1-Phospho-alpha-D-galacturonate. ATP + D-Galacturonate <=> ADP + 1-Phospho-alpha-D-galacturonate (R01980, EC 2.7.1.44). Catalysed by galacturonokinase: 120641707, 120682475.
- Molybdoenzyme molybdenum cofactor <=> Thio-molybdenum cofactor. Molybdoenzyme molybdenum cofactor + L-Cysteine + Reduced acceptor + H+ <=> Thio-molybdenum cofactor + L-Alanine + H2O + Acceptor (R11583, EC 2.8.1.9). Catalysed by molybdenum cofactor sulfurtransferase: 120671603, 120704182.
- Dopamine <=> 3,4-Dihydroxyphenylacetaldehyde. Dopamine + H2O + Oxygen <=> 3,4-Dihydroxyphenylacetaldehyde + Ammonia + Hydrogen peroxide (R04300, EC 1.4.3.21). Catalysed by primary-amine oxidase: 120641240, 120656279, 120659696, 120661743, 120661745, 120682500, 120683872, 120692357, 120699116, 120707011.
- gamma-L-Glutamyl-L-cysteine <=> 5-Oxoproline + L-Cysteine (R02743, EC 4.3.2.9). Catalysed by gamma-glutamylcyclotransferase, plant: 120641158, 120655690, 120682803, 120700942.
- 5-Oxoproline <=> L-Glutamate. ATP + 5-Oxoproline + 2 H2O <=> ADP + Orthophosphate + L-Glutamate (R00251, EC 3.5.2.9). Catalysed by 5-oxoprolinase (ATP-hydrolysing): 120651922, 120690814.
- Propanoate <=> Propanoyl-CoA. ATP + Propanoate + CoA <=> AMP + Diphosphate + Propanoyl-CoA (R00925, EC 6.2.1.1). Catalysed by acetyl-CoA synthetase: 120640867, 120655903, 120681824, 120703305.
- D-Tagatose 6-phosphate <=> D-Tagatose 1,6-bisphosphate. D-Tagatose 6-phosphate + ATP <=> D-Tagatose 1,6-bisphosphate + ADP (R03236, EC 2.7.1.11). Catalysed by 6-phosphofructokinase 1: 120639492, 120641203, 120651108, 120660656, 120664342, 120664868, 120669871, 120673810, 120675562, 120683436, 120690830, 120695637, 120697647, 120698069, 120702644, 120705727, 120707976, 120712465.
- D-Tagatose 6-phosphate <=> D-Tagatose 1,6-bisphosphate. CTP + D-Tagatose 6-phosphate <=> CDP + D-Tagatose 1,6-bisphosphate (R03237, EC 2.7.1.11). Catalysed by 6-phosphofructokinase 1: 120639492, 120641203, 120651108, 120660656, 120664342, 120664868, 120669871, 120673810, 120675562, 120683436, 120690830, 120695637, 120697647, 120698069, 120702644, 120705727, 120707976, 120712465.
- D-Tagatose 6-phosphate <=> D-Tagatose 1,6-bisphosphate. UTP + D-Tagatose 6-phosphate <=> UDP + D-Tagatose 1,6-bisphosphate (R03238, EC 2.7.1.11). Catalysed by 6-phosphofructokinase 1: 120639492, 120641203, 120651108, 120660656, 120664342, 120664868, 120669871, 120673810, 120675562, 120683436, 120690830, 120695637, 120697647, 120698069, 120702644, 120705727, 120707976, 120712465.

This pathway is Metabolic pathways - Panicum virgatum (switchgrass).
KEGG pathway pvir01100
